A KEGG organism pathway
Organism: Pteropus vampyrus (Indian flying fox) (Eukaryotes > Animals > Mammals > Chiroptera) (part 9 of 13)
Derived from the reference map by orthology, which does not show that the pathway is active here.

[Further reactions]
- Heme O <=> Heme A. Heme O + H2O + 2 Acceptor <=> Heme A + 2 Reduced acceptor (R07412, EC 1.17.99.9). Catalysed by heme a synthase: 120609216.
- L-Proline <=> Hydroxyproline. L-Proline + 2-Oxoglutarate + Oxygen <=> Hydroxyproline + Succinate + CO2 (R01252, EC 1.14.11.2). Catalysed by prolyl 4-hydroxylase: P4HA3 (120590340), P4HA1 (120609523), P4HA2 (120616523).
- Hydroxyproline <=> L-1-Pyrroline-3-hydroxy-5-carboxylate. Hydroxyproline + NAD+ <=> L-1-Pyrroline-3-hydroxy-5-carboxylate + NADH + H+ (R03291, EC 1.5.1.2). Catalysed by pyrroline-5-carboxylate reductase: PYCR3, PYCR1, PYCR2.
- Hydroxyproline <=> L-1-Pyrroline-3-hydroxy-5-carboxylate. Hydroxyproline + NADP+ <=> L-1-Pyrroline-3-hydroxy-5-carboxylate + NADPH + H+ (R03293, EC 1.5.1.2). Catalysed by pyrroline-5-carboxylate reductase: PYCR3, PYCR1, PYCR2.
- Hydroxyproline <=> L-1-Pyrroline-3-hydroxy-5-carboxylate. Hydroxyproline + Quinone <=> L-1-Pyrroline-3-hydroxy-5-carboxylate + Hydroquinone (R03295, EC 1.5.5.3). Catalysed by hydroxyproline dehydrogenase: PRODH2 (120592449).
- alpha-D-Ribose 1-phosphate <=> D-Ribose 5-phosphate (R01057, EC 5.4.2.2, 5.4.2.7). Catalysed by phosphoglucomutase: 120618822; phosphoglucomutase / phosphopentomutase: PGM2.
- UMP <=> UTP. UTP + H2O <=> UMP + Diphosphate (R00662, EC 3.6.1.9, 3.6.1.-). Catalysed by ectonucleotide pyrophosphatase/phosphodiesterase family member 1/3: ENPP3, ENPP1; putative bifunctional nucleoside triphosphate pyrophosphatase / methyltransferase: 120599712.
- UMP <=> Uridine. UMP + H2O <=> Uridine + Orthophosphate (R00963, EC 3.1.3.5). Catalysed by 5'-nucleotidase: NT5M, NT5C, NT5C2, NT5C1A, NT5C1B; 5'-nucleotidase: NT5E.
- UMP <=> Uridine. UTP + Uridine <=> UDP + UMP (R00967). Catalysed by uridine kinase: UCK1, UCKL1, UCK2.
- UMP <=> Uridine. GTP + Uridine <=> GDP + UMP (R00968, EC 2.7.1.48). Catalysed by uridine kinase: UCK1, UCKL1, UCK2.
- UMP <=> Uridine. ITP + Uridine <=> IDP + UMP (R00970). Catalysed by uridine kinase: UCK1, UCKL1, UCK2.
- UMP <=> Uridine. dGTP + Uridine <=> dGDP + UMP (R01880). Catalysed by uridine kinase: UCK1, UCKL1, UCK2.
- UMP <=> Uridine. dTTP + Uridine <=> dTDP + UMP (R02097). Catalysed by uridine kinase: UCK1, UCKL1, UCK2.
- UMP <=> Uridine. dCTP + Uridine <=> dCDP + UMP (R02327). Catalysed by uridine kinase: UCK1, UCKL1, UCK2.
- UMP <=> Uridine. dUTP + Uridine <=> dUDP + UMP (R02332). Catalysed by uridine kinase: UCK1, UCKL1, UCK2.
- Riboflavin <=> FMN. FMN + H2O <=> Riboflavin + Orthophosphate (R00548, EC 3.1.3.2). Catalysed by tartrate-resistant acid phosphatase type 5: ACP5 (120610815); low molecular weight phosphotyrosine protein phosphatase: ACP1; lysosomal acid phosphatase: ACP2 (120607241).
- FAD <=> FMN. FAD + H2O <=> AMP + FMN (R00160, EC 3.6.1.9). Catalysed by ectonucleotide pyrophosphatase/phosphodiesterase family member 1/3: ENPP3, ENPP1.
- Thiamin diphosphate <=> Thiamin monophosphate. Thiamin diphosphate + H2O <=> Thiamin monophosphate + Orthophosphate (R00615, EC 3.6.1.15). Catalysed by nucleoside-triphosphatase: 120587398, NTPCR.
- Thiamin diphosphate <=> Thiamin triphosphate. Thiamin triphosphate + H2O <=> Thiamin diphosphate + Orthophosphate (R00618, EC 3.6.1.28). Catalysed by thiamine-triphosphatase: THTPA (120593443).
- Thiamin diphosphate <=> Thiamin triphosphate. Thiamin diphosphate + ADP <=> Thiamin triphosphate + AMP (R11319, EC 2.7.4.3). Catalysed by adenylate kinase: AK2, AK4, AK5, AK1, AK8, 120615471, AK7.
- 1-Phosphatidyl-D-myo-inositol <=> Inositol 1-phosphate. 1-Phosphatidyl-D-myo-inositol + H2O <=> Inositol 1-phosphate + 1,2-Diacyl-sn-glycerol (R03332, EC 3.1.4.11). Catalysed by phosphatidylinositol phospholipase C, gamma-1: PLCG1; phosphatidylinositol phospholipase C, delta: PLCD1, PLCD4, PLCD3; phosphatidylinositol phospholipase C, beta: PLCB2, PLCB3, PLCB4, PLCB1; phosphatidylinositol phospholipase C, gamma-2: PLCG2; phosphatidylinositol phospholipase C, epsilon: PLCE1; phosphatidylinositol phospholipase C, zeta: PLCZ1; phosphatidylinositol phospholipase C, eta: PLCH1, PLCH2.
- Inositol 1-phosphate <=> myo-Inositol. Inositol 1-phosphate + H2O <=> myo-Inositol + Orthophosphate (R01185, EC 3.1.3.25). Catalysed by myo-inositol-1(or 4)-monophosphatase: IMPA1, IMPA2.
- myo-Inositol + CDP-diacylglycerol <=> 1-Phosphatidyl-D-myo-inositol. CDP-diacylglycerol + myo-Inositol <=> CMP + 1-Phosphatidyl-D-myo-inositol (R01802, EC 2.7.8.11). Catalysed by CDP-diacylglycerol--inositol 3-phosphatidyltransferase: CDIPT (120620107).
- 1-Phosphatidyl-D-myo-inositol <=> 1-Phosphatidyl-1D-myo-inositol 3-phosphate. ATP + 1-Phosphatidyl-D-myo-inositol <=> ADP + 1-Phosphatidyl-1D-myo-inositol 3-phosphate (R03362, EC 2.7.1.137, 2.7.1.154). Catalysed by phosphatidylinositol 3-kinase: PIK3C3 (120586191); phosphatidylinositol-4-phosphate 3-kinase: PIK3C2A (120593614), PIK3C2B (120617971), PIK3C2G (120618393).
- 1-Phosphatidyl-D-myo-inositol <=> 1-Phosphatidyl-1D-myo-inositol 3-phosphate. 1-Phosphatidyl-1D-myo-inositol 3-phosphate + H2O <=> 1-Phosphatidyl-D-myo-inositol + Orthophosphate (R03363, EC 3.1.3.64, 3.1.3.67). Catalysed by myotubularin: MTM1 (120606392); phosphatidylinositol-3,4,5-trisphosphate 3-phosphatase and dual-specificity protein phosphatase PTEN: PTEN (120609356).
- 1-Phosphatidyl-D-myo-inositol <=> 1-Phosphatidyl-1D-myo-inositol 4-phosphate. 1-Phosphatidyl-1D-myo-inositol 4-phosphate + H2O <=> 1-Phosphatidyl-D-myo-inositol + Orthophosphate (R11680, EC 3.1.3.-). Catalysed by phosphatidylinositol 4-phosphatase: SACM1L (120582261); phosphatidylinositol 4-phosphatase: INPP5F (120608872).
- 1-Phosphatidyl-1D-myo-inositol 4-phosphate <=> 1-Phosphatidyl-D-myo-inositol 4,5-bisphosphate. 1-Phosphatidyl-D-myo-inositol 4,5-bisphosphate + H2O <=> 1-Phosphatidyl-1D-myo-inositol 4-phosphate + Orthophosphate (R04404, EC 3.1.3.36). Catalysed by inositol polyphosphate 5-phosphatase INPP5B/F: INPP5B (120593262), OCRL (120604302); inositol polyphosphate 5-phosphatase INPP5E: INPP5E (120599819); synaptojanin: SYNJ1 (120598702), SYNJ2 (120611445).
- 1-Phosphatidyl-1D-myo-inositol 4-phosphate <=> 1-Phosphatidyl-1D-myo-inositol 3,4-bisphosphate. ATP + 1-Phosphatidyl-1D-myo-inositol 4-phosphate <=> ADP + 1-Phosphatidyl-1D-myo-inositol 3,4-bisphosphate (R05795, EC 2.7.1.154). Catalysed by phosphatidylinositol-4-phosphate 3-kinase: PIK3C2A, PIK3C2B, PIK3C2G.
- 1-Phosphatidyl-1D-myo-inositol 3,4-bisphosphate <=> 1-Phosphatidyl-1D-myo-inositol 3-phosphate. 1-Phosphatidyl-1D-myo-inositol 3,4-bisphosphate + H2O <=> 1-Phosphatidyl-1D-myo-inositol 3-phosphate + Orthophosphate (R07299, EC 3.1.3.66). Catalysed by inositol polyphosphate-4-phosphatase: INPP4A, INPP4B.
- (GlcN)1 (Ino-P)1 <=> 6-(alpha-D-glucosaminyl)-1D-myo-inositol. G00144 + H2O <=> 6-(alpha-D-glucosaminyl)-1D-myo-inositol + Phosphatidate (R06623, EC 3.1.4.50). Catalysed by glycosylphosphatidylinositol phospholipase D: GPLD1 (120607804).
- (GlcN)1 (Ino(acyl)-P)1 (Man)3 (EtN)1 (P)1 <=> (GlcN)1 (Ino(acyl)-P)1 (Man)4 (EtN)1 (P)1. Dolichyl phosphate D-mannose + G00149 <=> Dolichyl phosphate + G00140 (R07129, EC 2.4.1.-). Catalysed by GPI mannosyltransferase 4: PIGZ (120592834).
- (GlcN)1 (Ino(acyl)-P)1 (Man)4 (EtN)1 (P)1 <=> (GlcN)1 (Ino(acyl)-P)1 (Man)4 (EtN)2 (P)2. Phosphatidylethanolamine + G00140 <=> 1,2-Diacyl-sn-glycerol + G00141 (R05923, EC 2.7.-.-). Catalysed by GPI ethanolamine phosphate transferase 2/3 subunit F: PIGF; GPI ethanolamine phosphate transferase 3 subunit O: PIGO.
- (GlcN)1 (Ino(acyl)-P)1 (Man)4 (EtN)2 (P)2 <=> (GlcN)1 (Ino(acyl)-P)1 (Man)4 (EtN)3 (P)3. Phosphatidylethanolamine + G00141 <=> 1,2-Diacyl-sn-glycerol + G00151 (R05924, EC 2.7.-.-). Catalysed by GPI ethanolamine phosphate transferase 2/3 subunit F: PIGF; ethanolamine phosphate transferase 2 subunit G: PIGG.
- Menaquinone <=> Menaquinol. Menaquinone + H+ + NADH <=> Menaquinol + NAD+ (R02964, EC 1.6.5.2). Catalysed by NAD(P)H dehydrogenase (quinone): NQO1 (120593900).
- 2-Polyprenyl-6-methoxyphenol <=> 2-Polyprenyl-6-methoxy-1,4-benzoquinone. 2-Polyprenyl-6-methoxyphenol + Oxygen <=> 2-Polyprenyl-6-methoxy-1,4-benzoquinone + H2O (R08773, EC 1.14.13.-). Catalysed by 4-hydroxy-3-polyprenylbenzoate 5-hydroxylase / 2-methoxy-6-polyprenylphenol 4-hydroxylase: COQ6.
- 2-Polyprenyl-6-methoxy-1,4-benzoquinone <=> 2-Polyprenyl-3-methyl-6-methoxy-1,4-benzoquinone. 2-Polyprenyl-6-methoxy-1,4-benzoquinone + S-Adenosyl-L-methionine <=> 2-Polyprenyl-3-methyl-6-methoxy-1,4-benzoquinone + S-Adenosyl-L-homocysteine (R08774). Catalysed by 2-methoxy-6-polyprenyl-1,4-benzoquinol methylase: COQ5.
- 2-Polyprenyl-3-methyl-6-methoxy-1,4-benzoquinone <=> 2-Polyprenyl-3-methyl-5-hydroxy-6-methoxy-1,4-benzoquinone. 2-Polyprenyl-3-methyl-6-methoxy-1,4-benzoquinone + Reduced acceptor + Oxygen <=> 2-Polyprenyl-3-methyl-5-hydroxy-6-methoxy-1,4-benzoquinone + Acceptor + H2O (R08775, EC 1.14.13.-). Catalysed by 3-demethoxyubiquinol 3-hydroxylase: COQ7.
- L-Homocysteine <=> L-Methionine. S-Methyl-L-methionine + L-Homocysteine <=> 2 L-Methionine (R11063, EC 2.1.1.10). Catalysed by homocysteine S-methyltransferase: BHMT2 (120612471).
- UDP-glucose <=> D-Glucose 1-phosphate. UDP-glucose + H2O <=> UMP + D-Glucose 1-phosphate (R00287, EC 3.6.1.9). Catalysed by ectonucleotide pyrophosphatase/phosphodiesterase family member 1/3: ENPP3, ENPP1.
- Sucrose <=> D-Glucose + D-Fructose. Sucrose + H2O <=> D-Fructose + D-Glucose (R00801, EC 3.2.1.10, 3.2.1.20, 3.2.1.48). Catalysed by alpha-glucosidase: 120618278; sucrase-isomaltase: SI; maltase-glucoamylase: MGAM, MGAM2; lysosomal alpha-glucosidase: GAA (120600099); neutral alpha-glucosidase C: GANC (120622750).
- D-Glucose 1-phosphate <=> alpha-D-Glucose 1,6-bisphosphate. 3-Phospho-D-glyceroyl phosphate + D-Glucose 1-phosphate <=> 3-Phospho-D-glycerate + alpha-D-Glucose 1,6-bisphosphate (R01660, EC 2.7.1.106). Catalysed by glucose-1,6-bisphosphate synthase: PGM2L1 (120590341).
- alpha,alpha-Trehalose <=> D-Glucose. alpha,alpha-Trehalose + H2O <=> 2 D-Glucose (R00010, EC 3.2.1.28). Catalysed by alpha,alpha-trehalase: TREH (120605682).
- UDP-glucuronate <=> D-Glucuronate. UDP-glucuronate + H2O <=> UDP + D-Glucuronate (R08615, EC 2.4.1.17). Catalysed by glucuronosyltransferase: 120588157, 120588158, 120588159, 120596982, 120599871, 120600575.
- D-Glucuronolactone <=> D-Glucarate. D-Glucuronolactone + NAD+ + 2 H2O <=> D-Glucarate + NADH + H+ (R02957, EC 1.2.1.3). Catalysed by aldehyde dehydrogenase (NAD+): ALDH3A2, ALDH1B1, ALDH16A1, ALDH2; aldehyde dehydrogenase family 9 member A1: ALDH9A1; aldehyde dehydrogenase family 7 member A1: ALDH7A1.
- L-Arabitol <=> L-Arabinose. L-Arabitol + NAD+ <=> L-Arabinose + NADH + H+ (R01758, EC 1.1.1.21). Catalysed by aldehyde reductase: AKR1B1 (120601051).
- L-Arabitol <=> L-Arabinose. L-Arabitol + NADP+ <=> L-Arabinose + NADPH + H+ (R01759, EC 1.1.1.21). Catalysed by aldehyde reductase: AKR1B1.
- (GlcNAc)3 (Man)3 (Asn)1 <=> (GlcNAc)3 (LFuc)1 (Man)3 (Asn)1. GDP-L-fucose + G00014 <=> GDP + G10770 (R09319, EC 2.4.1.68). Catalysed by glycoprotein 6-alpha-L-fucosyltransferase: FUT8.
- (Gal)1 (GlcNAc)3 (LFuc)1 (Man)3 (Asn)1 <=> (Gal)1 (GlcNAc)2 (LFuc)1 (Man)3 (Asn)1. G13057 + H2O <=> N-Acetyl-D-glucosamine + G13058 (R09323, EC 3.2.1.52). Catalysed by hexosaminidase: HEXD (120600125).
- Indole-3-acetaldehyde <=> Indole-3-acetate. Indole-3-acetaldehyde + NAD+ + H2O <=> Indole-3-acetate + NADH + H+ (R02678, EC 1.2.1.3). Catalysed by aldehyde dehydrogenase (NAD+): ALDH3A2, ALDH1B1, ALDH16A1, ALDH2; aldehyde dehydrogenase family 9 member A1: ALDH9A1; aldehyde dehydrogenase family 7 member A1: ALDH7A1.
- L-Tryptophan <=> Indolepyruvate. L-Tryptophan + H2O + Oxygen <=> Indolepyruvate + Ammonia + Hydrogen peroxide (R00677, EC 1.4.3.2). Catalysed by L-amino-acid oxidase: 120607388, IL4I1.
- 3,4-Dihydroxyphenylacetaldehyde <=> 3,4-Dihydroxyphenylacetate. 3,4-Dihydroxyphenylacetaldehyde + NAD+ + H2O <=> 3,4-Dihydroxyphenylacetate + NADH + H+ (R03300, EC 1.2.1.5). Catalysed by aldehyde dehydrogenase (NAD(P)+): 120584740, ALDH3B1, ALDH3A1.
- 3,4-Dihydroxyphenylacetaldehyde <=> 3,4-Dihydroxyphenylacetate. 3,4-Dihydroxyphenylacetaldehyde + NADP+ + H2O <=> 3,4-Dihydroxyphenylacetate + NADPH + H+ (R03302, EC 1.2.1.5). Catalysed by aldehyde dehydrogenase (NAD(P)+): 120584740, ALDH3B1, ALDH3A1.
- L-Formylkynurenine <=> Formylanthranilate. L-Formylkynurenine + H2O <=> Formylanthranilate + L-Alanine (R03936, EC 3.7.1.3). Catalysed by kynureninase: KYNU.
- Formylanthranilate <=> Anthranilate. Formylanthranilate + H2O <=> Formate + Anthranilate (R00988, EC 3.5.1.9). Catalysed by arylformamidase: AFMID.
- Anthranilate <=> L-Kynurenine. L-Kynurenine + H2O <=> Anthranilate + L-Alanine (R00987, EC 3.7.1.3). Catalysed by kynureninase: KYNU.
- L-Kynurenine <=> 4-(2-Aminophenyl)-2,4-dioxobutanoate. L-Kynurenine + 2-Oxoglutarate <=> 4-(2-Aminophenyl)-2,4-dioxobutanoate + L-Glutamate (R01956, EC 2.6.1.7). Catalysed by kynurenine---oxoglutarate transaminase / cysteine-S-conjugate beta-lyase / glutamine---phenylpyruvate transaminase: KYAT3, KYAT1; kynurenine/2-aminoadipate aminotransferase: AADAT.
- 3-Hydroxyanthranilate <=> Cinnavalininate. 2 3-Hydroxyanthranilate + 4 Oxygen <=> Cinnavalininate + 2 Superoxide + 2 Hydrogen peroxide + 2 H+ (R02670, EC 1.11.1.6). Catalysed by catalase: CAT.
- Nicotinate D-ribonucleotide <=> Nicotinate. Nicotinate D-ribonucleotide + Diphosphate + ADP + Orthophosphate <=> Nicotinate + 5-Phospho-alpha-D-ribose 1-diphosphate + ATP + H2O + H+ (R01724, EC 6.3.4.21). Catalysed by nicotinate phosphoribosyltransferase: NAPRT (120588787).
- Nicotinamide <=> 1-Methylnicotinamide. S-Adenosyl-L-methionine + Nicotinamide + H+ <=> S-Adenosyl-L-homocysteine + 1-Methylnicotinamide (R01269, EC 2.1.1.1). Catalysed by nicotinamide N-methyltransferase: NNMT (120622009).
- 1-Methylnicotinamide <=> N1-Methyl-4-pyridone-5-carboxamide. 1-Methylnicotinamide + Oxygen + H2O <=> N1-Methyl-4-pyridone-5-carboxamide + Hydrogen peroxide + H+ (R04085, EC 1.2.3.1). Catalysed by aldehyde oxidase: 120587516, AOX1, 120587729.
- 1-Methylnicotinamide <=> N1-Methyl-2-pyridone-5-carboxamide. 1-Methylnicotinamide + Oxygen + H2O <=> N1-Methyl-2-pyridone-5-carboxamide + Hydrogen peroxide + H+ (R08408, EC 1.2.3.1). Catalysed by aldehyde oxidase: 120587516, AOX1, 120587729.
- Nicotinate D-ribonucleotide <=> Deamino-NAD+. Deamino-NAD+ + H2O <=> AMP + Nicotinate D-ribonucleotide (R03004, EC 3.6.1.22, 3.6.1.9). Catalysed by ectonucleotide pyrophosphatase/phosphodiesterase family member 1/3: ENPP3, ENPP1; NAD+ diphosphatase: NUDT12 (120590787), NUDT13 (120609529).
- Nicotinate D-ribonucleotide <=> Nicotinate D-ribonucleoside. Nicotinate D-ribonucleotide + H2O <=> Nicotinate D-ribonucleoside + Orthophosphate (R03346, EC 3.1.3.5). Catalysed by 5'-nucleotidase: NT5M, NT5C, NT5C2, NT5C1A, NT5C1B; 5'-nucleotidase: NT5E.
- Nicotinate D-ribonucleoside <=> Nicotinate. Nicotinate D-ribonucleoside + Orthophosphate <=> Nicotinate + alpha-D-Ribose 1-phosphate + H+ (R02295, EC 2.4.2.1). Catalysed by purine-nucleoside phosphorylase: 120590754, 120608060.
- Nicotinate D-ribonucleotide <=> Nicotinate D-ribonucleoside. Nicotinate D-ribonucleotide + ADP <=> Nicotinate D-ribonucleoside + ATP (R03347, EC 2.7.1.173). Catalysed by nicotinamide/nicotinate riboside kinase: NMRK1 (120586789), NMRK2 (120615376).
- NAD+ <=> Nicotinamide. NAD+ + H2O <=> Nicotinamide + ADP-ribose (R00102, EC 3.2.2.5, 3.2.2.6). Catalysed by ADP-ribosyl cyclase 1: CD38 (120582820); ADP-ribosyl cyclase 2: BST1 (120582708); ADP-ribosyltransferase 2 / NAD+ glycohydrolase: 120590522; NAD(+) hydrolase SARM1: SARM1 (120620947).
- NAD+ <=> NADP+. ATP + NAD+ <=> ADP + NADP+ (R00104, EC 2.7.1.23). Catalysed by NAD+ kinase: NADK2 (120586193), NADK (120614109).
- NAD+ <=> Nicotinamide. NAD+ + Histone N6-acetyl-L-lysine + H2O <=> Nicotinamide + Histone-L-lysine + O-Acetyl-ADP-ribose + H+ (R10633, EC 2.3.1.286). Catalysed by NAD-dependent protein deacetylase sirtuin 1: SIRT1 (120609435); NAD-dependent protein deacetylase sirtuin 2: SIRT2 (120596235); NAD-dependent protein deacetylase sirtuin 3: SIRT3 (120614163); NAD-dependent protein deacetylase/lipoamidase sirtuin 4: SIRT4 (120606784); NAD-dependent protein deacetylase sirtuin 5: SIRT5 (120598764); NAD-dependent protein deacetylase sirtuin 6: SIRT6 (120615463); NAD-dependent protein deacetylase sirtuin 7: SIRT7 (120600386).
- NAD+ <=> Nicotinamide. NAD+ + Protein N6-acetyl-L-lysine + H2O <=> Nicotinamide + Protein lysine + O-Acetyl-ADP-ribose + H+ (R10634, EC 2.3.1.286). Catalysed by NAD-dependent protein deacetylase sirtuin 1: SIRT1; NAD-dependent protein deacetylase sirtuin 2: SIRT2; NAD-dependent protein deacetylase sirtuin 3: SIRT3; NAD-dependent protein deacetylase/lipoamidase sirtuin 4: SIRT4; NAD-dependent protein deacetylase sirtuin 5: SIRT5; NAD-dependent protein deacetylase sirtuin 6: SIRT6; NAD-dependent protein deacetylase sirtuin 7: SIRT7.
- NAD+ <=> NADP+. NADPH + NAD+ + H+ <=> NADP+ + NADH + H+ (R13176, EC 7.1.1.1). Catalysed by proton-translocating NAD(P)+ transhydrogenase: NNT (120614275).
- dGDP <=> dGTP. dGTP + Pyruvate <=> dGDP + Phosphoenolpyruvate (R01858, EC 2.7.1.40). Catalysed by pyruvate kinase: PKM; pyruvate kinase isozymes R/L: PKLR.
- dGDP <=> dGMP. ATP + dGMP <=> ADP + dGDP (R02090, EC 2.7.4.8). Catalysed by guanylate kinase: GUK1.
- dCDP <=> dCMP. ATP + dCMP <=> ADP + dCDP (R01665, EC 2.7.4.14). Catalysed by UMP-CMP kinase: CMPK1; UMP-CMP kinase 2, mitochondrial: CMPK2.
- dCDP <=> dCMP. dCDP + H2O <=> dCMP + Orthophosphate (R01667, EC 3.6.1.12). Catalysed by dCTP diphosphatase: DCTPP1.
- Links Enzyme N6-(lipoyl)lysine + 4-Methyl-2-oxopentanoate and [Dihydrolipoyllysine-residue (2-methylpropanoyl)transferase] S-(3-methylbutanoyl)dihydrolipoyllysine. 4-Methyl-2-oxopentanoate + Enzyme N6-(lipoyl)lysine <=> [Dihydrolipoyllysine-residue (2-methylpropanoyl)transferase] S-(3-methylbutanoyl)dihydrolipoyllysine + CO2 (R01702, EC 1.2.4.4). Catalysed by 2-oxoisovalerate dehydrogenase E1 component subunit alpha: BCKDHA; 2-oxoisovalerate dehydrogenase E1 component subunit beta: BCKDHB.
- L-Arginine <=> N(omega)-Hydroxyarginine. L-Arginine + Oxygen + NADPH + H+ <=> N(omega)-Hydroxyarginine + NADP+ + H2O (R00558, EC 1.14.13.39). Catalysed by nitric-oxide synthase, brain: NOS1 (120606760); nitric-oxide synthase, inducible: NOS2 (120620943); nitric-oxide synthase, endothelial: NOS3 (120601518).
- N(omega)-Hydroxyarginine <=> Nitric oxide. NADPH + 2 N(omega)-Hydroxyarginine + 2 Oxygen + H+ <=> NADP+ + 2 Nitric oxide + 2 L-Citrulline + 2 H2O (R00111, EC 1.14.13.39). Catalysed by nitric-oxide synthase, brain: NOS1; nitric-oxide synthase, inducible: NOS2; nitric-oxide synthase, endothelial: NOS3.
- 4-Guanidinobutanoate <=> 4-Aminobutanoate. L-Arginine + 4-Aminobutanoate <=> L-Ornithine + 4-Guanidinobutanoate (R01989, EC 2.1.4.1). Catalysed by glycine amidinotransferase: GATM.
- 4-Aminobutanoate <=> Homocarnosine. ATP + L-Histidine + 4-Aminobutanoate <=> ADP + Orthophosphate + Homocarnosine (R01991, EC 6.3.2.11). Catalysed by carnosine synthase: CARNS1.
- 4-Aminobutanoate <=> Homocarnosine. Homocarnosine + H2O <=> 4-Aminobutanoate + L-Histidine (R01992, EC 3.4.13.18, 3.4.13.20). Catalysed by beta-Ala-His dipeptidase: CNDP1; cytosolic nonspecific dipeptidase: CNDP2.
- 4-Guanidinobutanoate <=> 4-Aminobutanoate. 4-Guanidinobutanoate + H2O <=> 4-Aminobutanoate + Urea (R01990, EC 3.5.3.7). Catalysed by taurocyamine/4-guanidinobutanoate/3-guanidinopropanoate hydrolase: AGMAT (120585779).
- D-Arginine <=> 5-Guanidino-2-oxopentanoate. D-Arginine + H2O + Oxygen <=> 5-Guanidino-2-oxopentanoate + Ammonia + Hydrogen peroxide (R02923, EC 1.4.3.3). Catalysed by D-amino-acid oxidase: DAO.
- L-Citrulline <=> L-Arginine. 2 L-Arginine + 4 Oxygen + 3 NADPH + 3 H+ <=> 2 Nitric oxide + 2 L-Citrulline + 3 NADP+ + 4 H2O (R00557, EC 1.14.13.39). Catalysed by nitric-oxide synthase, brain: NOS1; nitric-oxide synthase, inducible: NOS2; nitric-oxide synthase, endothelial: NOS3.
- Pyridoxal phosphate <=> Pyridoxamine phosphate. Pyridoxamine phosphate + H2O + Oxygen <=> Pyridoxal phosphate + Ammonia + Hydrogen peroxide (R00277, EC 1.4.3.5). Catalysed by pyridoxamine 5'-phosphate oxidase: PNPO.
- Pyridoxamine phosphate <=> Pyridoxamine. ATP + Pyridoxamine <=> ADP + Pyridoxamine phosphate (R02493, EC 2.7.1.35). Catalysed by pyridoxine kinase: PDXK.
- Pyridoxamine phosphate <=> Pyridoxamine. Pyridoxamine + Orthophosphate <=> Pyridoxamine phosphate + H2O (R02494, EC 3.1.3.74). Catalysed by pyridoxal phosphate phosphatase PHOSPHO2: PHOSPHO2.
- D-Gluconic acid <=> D-Glucono-1,5-lactone. D-Glucono-1,5-lactone + H2O <=> D-Gluconic acid (R01519, EC 3.1.1.17). Catalysed by gluconolactonase: RGN.
- D-Gluconic acid <=> 6-Phospho-D-gluconate. ATP + D-Gluconic acid <=> ADP + 6-Phospho-D-gluconate (R01737, EC 2.7.1.12). Catalysed by gluconokinase: IDNK (120612959).
- Tryptamine <=> Indole-3-acetaldehyde. Tryptamine + H2O + Oxygen <=> Indole-3-acetaldehyde + Ammonia + Hydrogen peroxide (R02173, EC 1.4.3.22, 1.4.3.4). Catalysed by monoamine oxidase: MAOA, MAOB; diamine oxidase: AOC1 (120601491).
- Pregnenolone <=> 3beta-Hydroxypregn-5-en-20-one sulfate. Pregnenolone + Sulfate <=> 3beta-Hydroxypregn-5-en-20-one sulfate + H2O (R08942, EC 3.1.6.2). Catalysed by steryl-sulfatase: STS.
- Pregnenolone <=> 3beta-Hydroxypregn-5-en-20-one sulfate. Pregnenolone + 3'-Phosphoadenylyl sulfate <=> 3beta-Hydroxypregn-5-en-20-one sulfate + Adenosine 3',5'-bisphosphate (R08978, EC 2.8.2.2). Catalysed by alcohol sulfotransferase: SULT2B1.
- 17alpha-Hydroxyprogesterone <=> Androstenedione. 17alpha-Hydroxyprogesterone + [Reduced NADPH---hemoprotein reductase] + Oxygen <=> Androstenedione + Acetate + [Oxidized NADPH---hemoprotein reductase] + H2O (R08518, EC 1.14.14.32). Catalysed by steroid 17alpha-monooxygenase / 17alpha-hydroxyprogesterone deacetylase: 120609141.
- Androstenedione <=> 11beta-Hydroxyandrost-4-ene-3,17-dione. 2 Reduced adrenal ferredoxin + Androstenedione + Oxygen + 2 H+ <=> 11beta-Hydroxyandrost-4-ene-3,17-dione + 2 Oxidized adrenal ferredoxin + H2O (R02725, EC 1.14.15.4). Catalysed by steroid 11beta-monooxygenase: 120588772.
- 11beta-Hydroxyandrost-4-ene-3,17-dione <=> Adrenosterone. 11beta-Hydroxyandrost-4-ene-3,17-dione + NADP+ <=> Adrenosterone + NADPH + H+ (R04758, EC 1.1.1.146). Catalysed by corticosteroid 11-beta-dehydrogenase isozyme 1: HSD11B1, HSD11B1L.
- Androstenedione <=> 5alpha-Androstane-3,17-dione. 5alpha-Androstane-3,17-dione + NADP+ <=> Androstenedione + NADPH + H+ (R10242, EC 1.3.1.22). Catalysed by 3-oxo-5-alpha-steroid 4-dehydrogenase 1: SRD5A1; 3-oxo-5-alpha-steroid 4-dehydrogenase 2: SRD5A2; 3-oxo-5-alpha-steroid 4-dehydrogenase 3 / polyprenol reductase: SRD5A3.
- 5alpha-Androstane-3,17-dione <=> Dihydrotestosterone. 5alpha-Androstane-3,17-dione + NADPH + H+ <=> Dihydrotestosterone + NADP+ (R13220, EC 1.1.1.51, 1.1.1.64). Catalysed by aldo-keto reductase family 1 member C3: 120608988; testosterone 17beta-dehydrogenase (NADP+): HSD17B3.
- 5alpha-Androstane-3,17-dione <=> Dihydrotestosterone. 5alpha-Androstane-3,17-dione + NADH + H+ <=> Dihydrotestosterone + NAD+ (R13221, EC 1.1.1.51). Catalysed by aldo-keto reductase family 1 member C3: 120608988.
- Androsterone <=> 5alpha-Androstane-3,17-dione. Androsterone + NAD+ <=> 5alpha-Androstane-3,17-dione + NADH + H+ (R02476, EC 1.1.1.239, 1.1.1.-). Catalysed by 17beta-estradiol 17-dehydrogenase / all-trans-retinol dehydrogenase (NAD+) / 3alpha(17beta)-hydroxysteroid dehydrogenase (NAD+): 120604931; 11-cis-retinol dehydrogenase / 3alpha-hydroxysteroid dehydrogenase: RDH5; retinol dehydrogenase / 3alpha-hydroxysteroid dehydrogenase: DHRS9.
- Androsterone <=> Androsterone glucuronide. Androsterone + UDP-glucuronate <=> Androsterone glucuronide + UDP (R02478, EC 2.4.1.17). Catalysed by glucuronosyltransferase: 120588157, 120588158, 120588159, 120596982, 120599871, 120600575.
- Progesterone <=> 5beta-Pregnane-3,20-dione. 5beta-Pregnane-3,20-dione + Acceptor <=> Progesterone + Reduced acceptor (R02215, EC 1.3.99.6). Catalysed by 3-oxo-5-beta-steroid 4-dehydrogenase: AKR1D1.
- Progesterone <=> 11beta-Hydroxyprogesterone. Progesterone + 2 Reduced ferredoxin + Oxygen + 2 H+ <=> 11beta-Hydroxyprogesterone + 2 Oxidized ferredoxin + H2O (R02218, EC 1.14.15.4). Catalysed by steroid 11beta-monooxygenase: 120588772.
- 11beta-Hydroxyprogesterone <=> Corticosterone. 11beta-Hydroxyprogesterone + [Reduced NADPH---hemoprotein reductase] + Oxygen <=> Corticosterone + [Oxidized NADPH---hemoprotein reductase] + H2O (R03849, EC 1.14.14.16). Catalysed by steroid 21-monooxygenase: 120618892.
- Progesterone <=> 5beta-Pregnane-3,20-dione. Progesterone + NADPH + H+ <=> 5beta-Pregnane-3,20-dione + NADP+ (R02219, EC 1.3.1.3). Catalysed by 3-oxo-5-beta-steroid 4-dehydrogenase: AKR1D1.
- Dehydroepiandrosterone <=> Dehydroepiandrosterone sulfate. Dehydroepiandrosterone sulfate + H2O <=> Dehydroepiandrosterone + Sulfate (R03404, EC 3.1.6.2). Catalysed by steryl-sulfatase: STS.
- Dehydroepiandrosterone <=> Dehydroepiandrosterone sulfate. 3'-Phosphoadenylyl sulfate + Dehydroepiandrosterone <=> Adenosine 3',5'-bisphosphate + Dehydroepiandrosterone sulfate (R03405, EC 2.8.2.2). Catalysed by alcohol sulfotransferase: SULT2B1.
- Estrone <=> Estrone 3-sulfate. 3'-Phosphoadenylyl sulfate + Estrone <=> Adenosine 3',5'-bisphosphate + Estrone 3-sulfate (R02350, EC 2.8.2.4). Catalysed by estrone sulfotransferase: 120588161.
- Estrone <=> Estradiol-17beta. Estradiol-17beta + NAD+ <=> Estrone + NADH + H+ (R02352, EC 1.1.1.51, 1.1.1.62). Catalysed by 17beta-estradiol 17-dehydrogenase: HSD17B1 (120611089); aldo-keto reductase family 1 member C3: 120608988; 17beta-estradiol 17-dehydrogenase / very-long-chain 3-oxoacyl-CoA reductase: HSD17B12 (120606234); 17beta-estradiol 17-dehydrogenase / 3alpha(17beta)-hydroxysteroid dehydrogenase (NAD+): HSD17B2; 17beta-estradiol 17-dehydrogenase / all-trans-retinol dehydrogenase (NAD+) / 3alpha(17beta)-hydroxysteroid dehydrogenase (NAD+): 120604931; 17beta-estradiol 17-dehydrogenase / 3alpha(17beta)-hydroxysteroid dehydrogenase (NAD+) / 3-oxoacyl-[acyl-carrier protein] reductase alpha subunit: HSD17B8; 17beta-estradiol 17-dehydrogenase / 3beta-hydroxysteroid 3-dehydrogenase: HSD17B7.
- Estradiol-17beta <=> 19-Oxotestosterone. 19-Oxotestosterone + Oxygen + [Reduced NADPH---hemoprotein reductase] <=> Estradiol-17beta + Formate + [Oxidized NADPH---hemoprotein reductase] + H2O (R03087, EC 1.14.14.14). Catalysed by aromatase: 120623102.
- 19-Oxotestosterone <=> 19-Hydroxytestosterone. 19-Hydroxytestosterone + [Reduced NADPH---hemoprotein reductase] + Oxygen <=> 19-Oxotestosterone + [Oxidized NADPH---hemoprotein reductase] + 2 H2O (R04761, EC 1.14.14.14). Catalysed by aromatase: 120623102.
- 19-Hydroxytestosterone <=> Testosterone. Testosterone + [Reduced NADPH---hemoprotein reductase] + Oxygen <=> 19-Hydroxytestosterone + [Oxidized NADPH---hemoprotein reductase] + H2O (R02501, EC 1.14.14.14). Catalysed by aromatase: 120623102.
- Testosterone <=> Androstenediol. Testosterone + H+ + NADH <=> Androstenediol + NAD+ (R02499, EC 1.1.1.145, 5.3.3.1). Catalysed by 3beta-hydroxy-Delta5-steroid dehydrogenase / steroid Delta-isomerase: 120585109.
- Androstenediol <=> Dehydroepiandrosterone. Androstenediol + NAD+ <=> Dehydroepiandrosterone + NADH + H+ (R03406, EC 1.1.1.51). Catalysed by aldo-keto reductase family 1 member C3: 120608988.
- Androstenediol <=> Dehydroepiandrosterone. Androstenediol + NADP+ <=> Dehydroepiandrosterone + NADPH + H+ (R03407, EC 1.1.1.51). Catalysed by aldo-keto reductase family 1 member C3: 120608988.
- Estradiol-17beta <=> Estriol. Estradiol-17beta + H+ + Oxygen + NADPH <=> Estriol + NADP+ + H2O (R03089, EC 1.14.14.1). Catalysed by cytochrome P450 family 1 subfamily A1: 120597850.
- Estriol <=> 16alpha-Hydroxyestrone. Estriol + NAD+ <=> 16alpha-Hydroxyestrone + NADH + H+ (R04681, EC 1.1.1.62). Catalysed by 17beta-estradiol 17-dehydrogenase: HSD17B1; 17beta-estradiol 17-dehydrogenase / very-long-chain 3-oxoacyl-CoA reductase: HSD17B12; 17beta-estradiol 17-dehydrogenase / 3alpha(17beta)-hydroxysteroid dehydrogenase (NAD+): HSD17B2; 17beta-estradiol 17-dehydrogenase / all-trans-retinol dehydrogenase (NAD+) / 3alpha(17beta)-hydroxysteroid dehydrogenase (NAD+): 120604931; 17beta-estradiol 17-dehydrogenase / 3alpha(17beta)-hydroxysteroid dehydrogenase (NAD+) / 3-oxoacyl-[acyl-carrier protein] reductase alpha subunit: HSD17B8; 17beta-estradiol 17-dehydrogenase / 3beta-hydroxysteroid 3-dehydrogenase: HSD17B7.
- Estriol <=> 16alpha-Hydroxyestrone. Estriol + NADP+ <=> 16alpha-Hydroxyestrone + NADPH + H+ (R04682, EC 1.1.1.62). Catalysed by 17beta-estradiol 17-dehydrogenase: HSD17B1; 17beta-estradiol 17-dehydrogenase / very-long-chain 3-oxoacyl-CoA reductase: HSD17B12; 17beta-estradiol 17-dehydrogenase / 3alpha(17beta)-hydroxysteroid dehydrogenase (NAD+): HSD17B2; 17beta-estradiol 17-dehydrogenase / all-trans-retinol dehydrogenase (NAD+) / 3alpha(17beta)-hydroxysteroid dehydrogenase (NAD+): 120604931; 17beta-estradiol 17-dehydrogenase / 3alpha(17beta)-hydroxysteroid dehydrogenase (NAD+) / 3-oxoacyl-[acyl-carrier protein] reductase alpha subunit: HSD17B8; 17beta-estradiol 17-dehydrogenase / 3beta-hydroxysteroid 3-dehydrogenase: HSD17B7.
- Estrone <=> Estradiol-17beta. Estradiol-17beta + NADP+ <=> Estrone + NADPH + H+ (R02353, EC 1.1.1.51, 1.1.1.62). Catalysed by 17beta-estradiol 17-dehydrogenase: HSD17B1; aldo-keto reductase family 1 member C3: 120608988; 17beta-estradiol 17-dehydrogenase / very-long-chain 3-oxoacyl-CoA reductase: HSD17B12; 17beta-estradiol 17-dehydrogenase / 3alpha(17beta)-hydroxysteroid dehydrogenase (NAD+): HSD17B2; 17beta-estradiol 17-dehydrogenase / all-trans-retinol dehydrogenase (NAD+) / 3alpha(17beta)-hydroxysteroid dehydrogenase (NAD+): 120604931; 17beta-estradiol 17-dehydrogenase / 3alpha(17beta)-hydroxysteroid dehydrogenase (NAD+) / 3-oxoacyl-[acyl-carrier protein] reductase alpha subunit: HSD17B8; 17beta-estradiol 17-dehydrogenase / 3beta-hydroxysteroid 3-dehydrogenase: HSD17B7.
- Thymine <=> Thymidine. Thymidine + Orthophosphate <=> Thymine + 2-Deoxy-D-ribose 1-phosphate (R01570, EC 2.4.2.4). Catalysed by thymidine phosphorylase: 120602823.

Name of this pathway: Metabolic pathways - Pteropus vampyrus (Indian flying fox)
KEGG pathway pgig01100
